Vancomycin resistance - Ralstonia solanacearum CMR15
KEGG pathway rsm01502
Organism: Ralstonia solanacearum CMR15 (Prokaryotes > Bacteria > Betaproteobacteria > Ralstonia)
The steps and any description are KEGG's general ones. This genome's genes are matched to them by orthology.
Class: Human Diseases > Drug resistance: antimicrobial

[Genes]
* ddlB (CMR15_10573): D-alanine-D-alanine ligase B, affects cell division [K01921; EC 6.3.2.4]
* dadX (CMR15_20581): alanine racemase 2, PLP-binding [K01775; EC 5.1.1.1]
* murF (CMR15_10567): UDP-N-acetylmuramoyl-tripeptide--D-alanyl-D-alanine ligase [K01929; EC 6.3.2.10]
* mraY (CMR15_10568): phospho-N-acetylmuramoyl-pentapeptide transferase [K01000; EC 2.7.8.13]
* murG (CMR15_10571): Undecaprenyldiphospho-muramoylpentapeptide beta-N-acetylglucosaminyltransferase [K02563; EC 2.4.1.227]
